Pyruvate metabolism in Bifidobacterium animalis
Subsystem of 28025.0 (lanl/friendlyNets), a genome-scale metabolic model of Bifidobacterium animalis. It holds 3 reactions and 2 genes.
The model file names no subsystems; reactions are grouped by the subsystem or pathway that their identifiers have in BiGG, VMH, KEGG or MetaCyc, so a group may be only a fragment of its pathway.

- Oxaloacetate + Phosphate + H+ <=> H2O + CO2 + Phosphoenolpyruvate in the cytosol. phosphate:oxaloacetate carboxy-lyase (adding phosphate;phosphoenolpyruvate-forming) (EC 4.1.1.31), encoded by UQE63954.1.
- Acetyl-CoA + Formate => CoA + Pyruvate in the cytosol. Acetyl-CoA:formate C-acetyltransferase (EC 2.3.1.54), encoded by UQE63037.1.
- 2 Cytochrome c2+ + Pyruvate + 2 H+ => 2 Cytochrome c3+ + L-Lactate in the cytosol. (S)-Lactate:ferricytochrome-c 2-oxidoreductase (EC 1.1.2.3), no gene assigned.